Butanoate metabolism in Cellulomonas fimi (strain ATCC 484 / DSM 20113 / JCM 1341 / NBRC 15513 / NCIMB 8980 / NCTC 7547)
Subsystem of Path2Models BMID000000140367, a genome-scale metabolic model of Cellulomonas fimi (strain ATCC 484 / DSM 20113 / JCM 1341 / NBRC 15513 / NCIMB 8980 / NCTC 7547). It holds 18 reactions and 35 genes.
The model assigns no subsystems; reactions are grouped by the KEGG pathway of their KEGG reaction, so a group may be only a fragment of its pathway. Arrows are two-way because the pipeline did not curate directions.

1. succinyl-CoA:acetoacetate CoA-transferase (MNXR3946_i), EC 2.8.3.5
   acetoacetate + succinyl-CoA(5-) ⇌ acetoacetyl-CoA(4-) + succinate(2-)  (intracellular)
   Genes: Celf_2564 or Celf_2565 or Celf_3004 or Celf_3005
   KEGG R00410

2. Acetyl-CoA:acetyl-CoA C-acetyltransferase (MNXR341_i), EC 2.3.1.16, 2.3.1.9
   CoA + acetoacetyl-CoA(4-) ⇌ 2 acetyl-CoA(4-)  (intracellular)
   Genes: Celf_2566 or Celf_2629 or Celf_3001 or Celf_3194
   KEGG R00238

3. Acetyl-CoA:formate C-acetyltransferase (MNXR4175_i), EC 1.97.1.4, 2.3.1.54
   CoA + pyruvate ⇌ acetyl-CoA(4-) + formate  (intracellular)
   Genes: Celf_2131 or Celf_0252 or Celf_0253 or Celf_0254 or Celf_1371 or Celf_2210 or Celf_2263 or Celf_2561 or Celf_2562 or Celf_2563 or Celf_2852 or MetaCyc_GJFK_2158_MONOMER
   KEGG R00212

4. pyruvate:ferredoxin 2-oxidoreductase (CoA-acetylating) (MNXR56605_i), EC 1.2.7.-, 1.2.7.1
   H(+) + CO(2) + reduced ferredoxin + acetyl-CoA(4-) ⇌ CoA + oxidized ferredoxin + pyruvate  (intracellular)
   Genes: Celf_0252 or Celf_0253 or Celf_0254 or Celf_1371 or Celf_2131 or Celf_2210 or Celf_2263 or Celf_2561 or Celf_2562 or Celf_2563 or Celf_2852
   KEGG R01196

5. pyruvate:pyruvate acetaldehydetransferase (decarboxylating) (MNXR392_i), EC 2.2.1.6, 4.1.3.18
   H(+) + 2 pyruvate ⇌ CO(2) + 2-acetyllactate  (intracellular)
   Genes: Celf_2701 or Celf_2702 or MetaCyc_GJFK_2736_MONOMER
   KEGG R00006, R00226

6. Glutaconyl-1-CoA carboxy-lyase (MNXR8533_i), EC 1.3.8.6, 4.1.1.70
   H(+) + trans-glutaconyl-CoA ⇌ CO(2) + crotonoyl-CoA(4-)  (intracellular)
   Genes: MetaCyc_GJFK_2665_MONOMER
   KEGG R03028

7. Butanoyl-CoA:oxygen 2-oxidoreductase (MNXR54960_i), EC 1.3.3.6, 1.3.8.1, 1.3.8.7, 1.3.99.-, 1.3.99.2, 1.3.99.3
   H(+) + crotonoyl-CoA(4-) + FADH2 ⇌ H(+) + butanoyl-CoA + FAD  (intracellular)
   Genes: Celf_3192
   KEGG R01175

8. butanal:NAD+ oxidoreductase (CoA-acylating) (MNXR5687_i), EC 1.2.1.10, 1.2.1.57
   H(+) + NADH(2-) + butanoyl-CoA ⇌ butanal + CoA + NAD(+)  (intracellular)
   Genes: Celf_2832
   KEGG R01172

9. R03545 (MNXR5472_i), EC 1.1.1.-
   H(+) + butanal + NADPH ⇌ butan-1-ol + NADP(+)  (intracellular)
   KEGG R03545

10. R03544 (MNXR15352_i), EC 1.1.1.-
   H(+) + NADH(2-) + butanal ⇌ butan-1-ol + NAD(+)  (intracellular)
   KEGG R03544

11. Succinate-semialdehyde:NAD+ oxidoreductase (MNXR4909_i), EC 1.2.1.16, 1.2.1.24
   2 H(+) + NADH(2-) + succinate(2-) ⇌ 4-oxobutanoate + H2O + NAD(+)  (intracellular)
   Genes: Celf_1084 or Celf_1548
   KEGG R00713

12. Butanoyl-CoA:(acceptor) 2,3-oxidoreductase (MNXR410_i), EC 1.3.1.44, 1.3.8.1, 1.3.99.2
   H(+) + NADH(2-) + crotonoyl-CoA(4-) ⇌ butanoyl-CoA + NAD(+)  (intracellular)
   Genes: Celf_3192
   KEGG R01171

13. Butanoyl-CoA:acetate CoA-transferase (MNXR980_i), EC 2.8.3.8
   acetyl-CoA(4-) + butyrate ⇌ butanoyl-CoA + acetate  (intracellular)
   Genes: MetaCyc_GJFK_3043_MONOMER
   KEGG R01179

14. Succinate-semialdehyde:NADP+ oxidoreductase (MNXR4910_i), EC 1.2.1.16, 1.2.1.79
   2 H(+) + succinate(2-) + NADPH ⇌ 4-oxobutanoate + H2O + NADP(+)  (intracellular)
   Genes: Celf_1084 or Celf_1548 or MetaCyc_GJFK_1565_MONOMER
   KEGG R00714

15. (3R)-3-Hydroxybutanoyl-CoA hydro-lyase (MNXR154_i), EC 1.1.1.36, 4.2.1.55
   H2O + crotonoyl-CoA(4-) ⇌ (R)-3-hydroxybutanoyl-CoA(4-)  (intracellular)
   KEGG R03027

16. (S)-3-Hydroxybutanoyl-CoA hydro-lyase (MNXR1863_i), EC 4.2.1.-, 4.2.1.116, 4.2.1.17, 4.2.1.55
   H2O + crotonoyl-CoA(4-) ⇌ (S)-3-hydroxybutanoyl-CoA(4-)  (intracellular)
   Genes: MetaCyc_GJFK_2154_MONOMER
   KEGG R03026

17. (S)-3-hydroxy-3-methylglutaryl-CoA acetoacetate-lyase (acetyl-CoA-forming) (MNXR2984_i), EC 4.1.3.4
   acetoacetate + acetyl-CoA(4-) ⇌ (3S)-3-hydroxy-3-methylglutaryl-CoA(5-)  (intracellular)
   KEGG R01360

18. Succinate:ubiquinone oxidoreductase (MNXR35686_i), EC 1.3.5.1
   succinate(2-) + Ubiquinone ⇌ Ubiquinol + fumarate(2-)  (intracellular)
   Genes: Celf_2868 or Celf_2869 or Celf_2870 or Celf_2871
   KEGG R02164

Genes: Celf_3192, Celf_2566, Celf_2629, Celf_3001, Celf_3194, Celf_2564, Celf_2565, Celf_3004, Celf_3005, Celf_1084, Celf_1548, MetaCyc_GJFK_1565_MONOMER, Celf_2701, Celf_2702, MetaCyc_GJFK_2736_MONOMER, Celf_2131, Celf_0252, Celf_0253, Celf_0254, Celf_1371, Celf_2210, Celf_2263, Celf_2561, Celf_2562, Celf_2563, Celf_2852, MetaCyc_GJFK_2158_MONOMER, Celf_2832, Celf_2868, Celf_2869, Celf_2870, Celf_2871, MetaCyc_GJFK_2665_MONOMER, MetaCyc_GJFK_2154_MONOMER, MetaCyc_GJFK_3043_MONOMER